AGORA2 Escherichia coli 2866550: Nitrogen metabolism
Organism: Escherichia coli 2866550
7 reactions and 7 genes.

1. carbamate hydro-lyase, EC 4.2.1.104
   Cyanate + H2O -> Carbamate  (cytosol)
   Genes: EC2866550_RS21335 or WP_000616241.1
   MetaNetX MNXR17227

2. carbamate hydro-lyase, EC 4.2.1.104
   Carbamate + 2 H+ <-> CO2 + Ammonium  (cytosol)
   Genes: EC2866550_RS21335 or WP_000616241.1
   MetaNetX MNXR81877

3. Cyanate C-N-lyase
   Cyanate + H+ + Bicarbonate <-> Carbamate + CO2  (cytosol)
   Genes: EC2866550_RS21335 or WP_000616241.1

4. NADH:hydroxylamine oxidoreductase
   H2O + NAD+ + Ammonium <-> 2 H+ + Hydroxylamine + NADH  (cytosol)
   Genes: EC2866550_RS18585 or WP_001387625.1

5. nitric oxide dioxygenase, EC 1.14.12.17
   NADH + 2 Nitric oxide + 2 O2 -> H+ + NAD+ + 2 Nitrate  (cytosol)
   Genes: 1116029.3.3087_88.peg
   MetaNetX MNXR3849

6. nitric oxide dioxygenase, EC 1.14.12.17
   NADPH + 2 Nitric oxide + 2 O2 -> H+ + NADP+ + 2 Nitrate  (cytosol)
   Genes: 1116029.3.3087_88.peg
   MetaNetX MNXR3850

7. Ureidoglycolate hydrolase, EC 3.5.3.19
   H2O + 2 H+ + (-)-Ureidoglycolate -> CO2 + glyoxylate + 2 Ammonium  (cytosol)
   Genes: EC2866550_RS20560 or WP_001646766.1
   MetaNetX MNXR84388

Genes: EC2866550_RS21335, WP_000616241.1, EC2866550_RS18585, WP_001387625.1, 1116029.3.3087_88.peg, EC2866550_RS20560, WP_001646766.1